1261058.4 (emmamglass/Gardnerella_Pangenome): Selenocompound metabolism
Organism: Gardnerella vaginalis JCP7276
6 reactions and 14 genes.
The model file names no subsystems; reactions are grouped by the subsystem or pathway that their identifiers have in BiGG, VMH, KEGG or MetaCyc, so a group may be only a fragment of its pathway.
Identifiers like gvh:HMPREF9231_1026 are KEGG genes, often of other species, which seem to stand in for this genome's matching genes.

reaction | equation | compartment | EC | gene rule | PMID
CHLREDRAFT_179884 aminotransferase-like protein [SP:A8JGE3_CHLRE] | Selenocysteine + AH2 <=> Selenide + A + L-Alanine | cytosol | 4.4.1.16 | gvh:HMPREF9231_1026 or cuj:CUL131002_1183c or rvi:RVIR1_05940 | -
Hydrogen selenide:NADP+ oxidoreductase | Selenite + 3 NADPH + 4 H+ <=> 3 H2O + 3 NADP + Selenide | cytosol | 1.8.1.-, 1.8.1.9 | gvg:HMPREF0421_20118 or cmr:Cycma_1744 or tsm:ASU32_13775 or tvo:TVG1183005 | -
methaneselenol:NADP+ oxidoreductase | Methylselenic acid + 2 NADPH + 3 H+ <=> Methaneselenol + 2 H2O + 2 NADP | cytosol | 1.8.1.9 | gvg:HMPREF0421_20118 or cmr:Cycma_1744 or tsm:ASU32_13775 or tvo:TVG1183005 | -
ATP:selenate adenylyltransferase | Selenate + ATP <=> PPi + Adenylylselenate | cytosol | 2.7.7.4 | rpe:RPE_1761 or gak:X907_0578 or abq:ABAZ39_06030 or azt:TSH58p_03810 | -
5-methyltetrahydropteroyltri-L-glutamate:L-selenohomocysteine Se-methyltransferase | 5-Methyltetrahydropteroyltri-L-glutamate + Selenohomocysteine <=> Tetrahydropteroyltri-L-glutamate + Selenomethionine | cytosol | 2.1.1.13, 2.1.1.14 | daa:AKL17_2636 or gvh:HMPREF9231_0819 | -
Selenomethionine:tRNAMet ligase (AMP-forming) | Selenomethionine + ATP + 2 H+ + tRNA(Met) <=> Selenomethionyl-tRNA(Met) + PPi + AMP | cytosol | 6.1.1.10 | gvg:HMPREF0421_20283 | -